Reactions with no subsystem in Prevotella pectinovora (part 1 of 2)
Subsystem of 1602169.0 (lanl/friendlyNets), a genome-scale metabolic model of Prevotella pectinovora. It holds 196 reactions and 160 genes.

1. FACOAL160(ISO), EC 6.2.1.3
   fa6 + ATP + CoA => AMP + fa6coa + PPi  (cytosol)
   Genes: KIP64696.1 or KIP61119.1

2. [Acyl-carrier-protein] acetyltransferase
   Myristoyl-ACP + CoA <=> Myristoyl-CoA + ACP  (cytosol)
   Genes: KIP64943.1

3. stearyl-ACP:[acyl-carrier-protein] transferase, EC 2.3.1.3
   Octodecanoyl-ACP + CoA + H+ <=> strcoa + ACP  (cytosol)
   Genes: KIP61683.1 or KIP64943.1

4. acyl-[acyl-carrier-protein] synthetase  (n-C16:1), EC 6.2.1.20
   hexadecenoate + ATP + ACP => Hexadecenoyl-ACP + PPi + AMP + 2 H+  (cytosol)
   Genes: KIP62495.1

5. laurate-[acyl-carrier-protein] ligase, EC 6.2.1.20
   ATP + ddca + ACP => PPi + AMP + H+ + Dodecanoyl-ACP  (cytosol)
   Genes: KIP62495.1

6. glycerol-3-phosphate acyltransferase (C12:0), EC 2.3.1.15
   Glycerol-3-phosphate + Dodecanoyl-ACP => 1-dodecanoyl-sn-glycerol 3-phosphate + ACP  (cytosol)
   Genes: KIP62495.1

7. acyl-[acyl-carrier-protein] synthetase  (n-C14:1), EC 6.2.1.20
   tetradecenoate + ATP + ACP => PPi + AMP + 2 H+ + Tetradecenoyl-ACP  (cytosol)
   Genes: KIP62495.1

8. glycerol-3-phosphate acyltransferase (C14:1), EC 2.3.1.15
   Tetradecenoyl-ACP + 2 H+ + Glycerol-3-phosphate => 1-tetradec-7-enoyl-sn-glycerol 3-phosphate + ACP  (cytosol)
   Genes: KIP62495.1

9. biomass
   0.00280616 Heme + 0.00280616 Siroheme + 0.0311453 Phosphatidylglycerol dioctadecanoyl + 0.00280616 Mn2+ + 0.00280616 Zn2+ + 0.00280616 Pyridoxal phosphate + 0.00280616 Co2+ + 0.0250106 core oligosaccharide lipid A + 0.00280616 Ca2+ + 0.0311453 Stearoylcardiolipin (B. subtilis) + 0.00280616 Calomide + 0.00280616 Tetrahydrofolate + 0.00280616 Ubiquinone-8 + 0.00280616 Fe2+ + 0.0250106 Peptidoglycan polymer (n subunits) + 0.00280616 Menaquinone 8 + 0.00280616 Riboflavin + 0.00280616 NAD + 40.1102 ATP + 0.219088 L-Glutamate + 0.0908319 UTP + 0.00280616 FMN + 0.00280616 Spermidine + 0.00280616 CoA + 0.0311453 phosphatidylethanolamine dioctadecanoyl + 0.00280616 Sulfate + 0.427934 L-Alanine + DNA replication + 0.211073 L-Threonine + 0.00280616 10-Formyltetrahydrofolate + 0.00280616 BIOT + 0.00280616 ACP + 0.246697 L-Arginine + 0.00280616 S-Adenosyl-L-methionine + 0.0157642 TTP + Protein biosynthesis + 0.135407 GTP + 0.375389 L-Leucine + 0.00280616 GSH + 0.00280616 Cu2+ + 0.200831 L-Aspartate + 0.184355 L-Proline + 0.0841036 CTP + 0.00280616 2-Demethylmenaquinone 8 + 0.241799 L-Isoleucine + 0.219088 L-Glutamine + 0.00280616 NADP + 0.00280616 5-Methyltetrahydrofolate + 0.50987 Glycine + 0.154519 L-Phenylalanine + RNA transcription + 0.00280616 Putrescine + 0.0162769 dCTP + 0.200831 L-Asparagine + 0.127801 L-Methionine + 0.00280616 UDP-N-acetylglucosamine + 0.0157642 dATP + 0.00280616 Cl- + 0.352233 L-Valine + 0.0250106 Bactoprenyl diphosphate + 0.120677 L-Tyrosine + 0.0472019 L-Tryptophan + 0.0162769 dGTP + 0.00280616 fe3 + 0.0761465 L-Cysteine + 0.00280616 TPP + 0.0792636 L-Histidine + 35.5403 H2O + 0.00280616 FAD + 0.179456 L-Serine + 0.00280616 K+ + 0.285438 L-Lysine + 0.00280616 Mg => 0.00280616 apo-ACP + Biomass + 40 ADP + 40 H+ + 0.4846 PPi + 39.9972 Phosphate + 0.00280616 Dimethylbenzimidazole + 0.0250106 Peptidoglycan polymer (n-1 subunits) + 0.00280616 Cobinamide  (cytosol)

10. Peptidoglycan subunit synthesis
   Peptidoglycan polymer (n-1 subunits) + Undecaprenyl-diphospho-N-acetylmuramoyl--N-acetylglucosamine-L-ala-D-glu-meso-2-6-diaminopimeloyl-D-ala-D-ala <=> Bactoprenyl diphosphate + Peptidoglycan polymer (n subunits)  (cytosol)
   Genes: KIP64685.1

11. DNA replication
   => DNA replication  (cytosol)
   Genes: (KIP63625.1 and KIP63172.1 and KIP59857.1 and (KIP64769.1 or KIP60921.1) and KIP64151.1 and KIP59608.1 and KIP61920.1 and KIP62846.1 and KIP64881.1 and KIP61547.1 and KIP60061.1 and KIP60422.1) or KIP62551.1 or KIP60411.1

12. aminopeptidase, EC 3.4.13.18
   gly-asp-L + H2O <=> Glycine + L-Aspartate  (cytosol)
   Genes: KIP63063.1 or KIP62457.1 or KIP63034.1

13. Gly-Phe aminopeptidase, EC 3.4.11.2
   Gly-Phe + H2O <=> L-Phenylalanine + Glycine  (cytosol)
   Genes: KIP63063.1 or KIP62457.1 or KIP63034.1

14. aminopeptidase, EC 3.4.13.18
   L-alanylglycine + H2O <=> L-Alanine + Glycine  (cytosol)
   Genes: KIP63063.1 or KIP62457.1 or KIP63034.1

15. Gly-Try aminopeptidase, EC 3.4.11.2
   Gly-Tyr + H2O <=> L-Tyrosine + Glycine  (cytosol)
   Genes: KIP63063.1 or KIP62457.1 or KIP63034.1

16. aminopeptidase, EC 3.4.13.18
   Gly-Gln + H2O <=> Glycine + L-Glutamine  (cytosol)
   Genes: KIP63063.1 or KIP62457.1 or KIP63034.1

17. Gly-Cys aminopeptidase, EC 3.4.11.2
   Gly-Cys + H2O <=> Glycine + L-Cysteine  (cytosol)
   Genes: KIP63063.1 or KIP62457.1 or KIP63034.1

18. methionyl aminopeptidase
   gly-glu-L + H2O <=> L-Glutamate + Glycine  (cytosol)
   Genes: KIP63063.1 or KIP62457.1 or KIP63034.1

19. 10-Formyltetrahydrofolate:L-glutamate ligase (ADP-forming), EC 6.3.2.12, 6.3.2.17
   L-Glutamate + 10-Formyltetrahydrofolate + ATP => 10-Formyl-THF-L-glutamate + ADP + Phosphate + H+  (cytosol)
   Genes: KIP62820.1 and KIP62820.1

20. methionyl aminopeptidase
   ala-L-glu-L + H2O <=> L-Glutamate + L-Alanine  (cytosol)
   Genes: KIP63063.1 or KIP62457.1 or KIP63034.1

21. methionyl aminopeptidase
   ala-L-Thr-L + H2O <=> L-Threonine + L-Alanine  (cytosol)
   Genes: KIP63063.1 or KIP62457.1 or KIP63034.1

22. aminopeptidase, EC 3.4.13.18
   Ala-Gln + H2O <=> L-Alanine + L-Glutamine  (cytosol)
   Genes: KIP63063.1 or KIP62457.1 or KIP63034.1

23. aminopeptidase, EC 3.4.13.18
   ala-L-asp-L + H2O <=> L-Alanine + L-Aspartate  (cytosol)
   Genes: KIP63063.1 or KIP62457.1 or KIP63034.1

24. aminopeptidase, EC 3.4.13.18
   Ala-His + H2O <=> L-Alanine + L-Histidine  (cytosol)
   Genes: KIP63063.1 or KIP62457.1 or KIP63034.1

25. methionyl aminopeptidase
   met-L-ala-L + H2O + H+ <=> L-Alanine + L-Methionine  (cytosol)
   Genes: KIP63063.1 or KIP62457.1 or KIP63034.1

26. aminopeptidase, EC 3.4.13.18
   Gly-Met + H2O <=> Glycine + L-Methionine  (cytosol)
   Genes: KIP63063.1 or KIP62457.1 or KIP63034.1

27. Gly-Leu aminopeptidase, EC 3.4.11.2
   Gly-Leu + H2O <=> Glycine + L-Leucine  (cytosol)
   Genes: KIP63063.1 or KIP62457.1 or KIP63034.1

28. methionyl aminopeptidase
   gly-asn-L + H2O <=> Glycine + L-Asparagine  (cytosol)
   Genes: KIP63063.1 or KIP62457.1 or KIP63034.1

29. O-Succinylbenzoyl-CoA 1,4-dihydroxy-2-naphthoate-lyase, EC 4.1.3.36
   Succinylbenzoyl-CoA => CoA + 1-4-Dihydroxy-2-naphthoate  (cytosol)
   Genes: KIP61584.1

30. 1-tetradecanoyl-sn-glycerol 3-phosphate O-acyltransferase (n-C14:0), EC 2.3.1.51
   1-tetradecanoyl-sn-glycerol 3-phosphate + H+ + Myristoyl-ACP => 1,2-ditetradecanoyl-sn-glycerol 3-phosphate + ACP  (cytosol)
   Genes: KIP60397.1

31. CDP-diacylglycerol synthetase (n-C14:0), EC 2.7.7.41
   CTP + 1,2-ditetradecanoyl-sn-glycerol 3-phosphate => PPi + H+ + CDP-1,2-ditetradecanoylglycerol  (cytosol)
   Genes: KIP62575.1

32. Phosphatidylserine syntase (n-C14:0), EC 2.7.8.8
   CDP-1,2-ditetradecanoylglycerol + L-Serine => phosphatidylserine ditetradecanoyl + CMP + 2 H+  (cytosol)
   Genes: KIP64772.1

33. Phosphatidylserine decarboxylase (n-C14:0), EC 4.1.1.65
   2 H+ + phosphatidylserine ditetradecanoyl => phosphatidylethanolamine ditetradecanoyl + CO2  (cytosol)
   Genes: KIP64768.1

34. isohexadecanoyl-phosphatidate cytidylyltransferase, EC 2.7.7.41
   1,2-diisohexadecanoyl-sn-glycerol 3-phosphate + CTP => PPi + H+ + CDP-1,2-diisohexadecanoylglycerol  (cytosol)
   Genes: KIP62575.1

35. isohexadecanoyl-CDPdiacylglycerol-serine O-phosphatidyltransferase, EC 2.7.8.8
   CDP-1,2-diisohexadecanoylglycerol + L-Serine => Diisohexadecanoylphosphatidylserine + CMP + 2 H+  (cytosol)
   Genes: KIP64772.1

36. isohexadecanoyl-phosphatidylserine decarboxylase, EC 4.1.1.65
   2 H+ + Diisohexadecanoylphosphatidylserine => Diisohexadecanoylphosphatidylethanolamine + CO2  (cytosol)
   Genes: KIP64768.1

37. Lactose galactohydrolase, EC 3.2.1.108, 3.2.1.23
   LACT + H2O <=> D-Glucose + Galactose  (cytosol)
   Genes: KIP61825.1 or KIP60920.1 or KIP61724.1 or KIP62345.1 or KIP60490.1 or KIP61343.1

38. Amylomaltase (maltohexaose), EC 2.4.1.25
   Maltose + Maltohexaose <=> Maltoheptaose + D-Glucose  (cytosol)
   Genes: KIP62866.1

39. CDP-diacylglycerol synthetase (n-C14:1), EC 2.7.7.41
   1,2-ditetradec-7-enoyl-sn-glycerol 3-phosphate + CTP => CDP-1,2-ditetradec-7-enoylglycerol + PPi + H+  (cytosol)
   Genes: KIP62575.1

40. Phosphatidylserine syntase (n-C14:1), EC 2.7.8.8
   L-Serine + CDP-1,2-ditetradec-7-enoylglycerol => CMP + 2 H+ + phosphatidylserine ditetradec-7-enoyl  (cytosol)
   Genes: KIP64772.1

41. Phosphatidylserine decarboxylase (n-C14:1), EC 4.1.1.65
   phosphatidylserine ditetradec-7-enoyl + 2 H+ => phosphatidylethanolamine ditetradec-7-enoyl + CO2  (cytosol)
   Genes: KIP64768.1

42. 6-methyl-trans-oct-2-enoyl-ACP:NAD+ oxidoreductase (A-specific), EC 1.3.1.0
   6-methyl-trans-oct-2-enoyl-ACP + NADH + H+ => 6-methyl-octanoyl-ACP + NAD  (cytosol)
   Genes: KIP60207.1

43. 5-methyl-3-hydroxy-hexanoyl-ACP hydro-lyase, EC 4.2.1.0
   5-methyl-3-hydroxy-hexanoyl-ACP <=> 5-methyl-trans-hex-2-enoyl-ACP + H2O  (cytosol)
   Genes: KIP64687.1

44. 5-methyl-trans-hex-2-enoyl-ACP:NAD+ oxidoreductase (A-specific), EC 1.3.1.0
   NADH + H+ + 5-methyl-trans-hex-2-enoyl-ACP => 5-methyl-hexanoyl-ACP + NAD  (cytosol)
   Genes: KIP60207.1

45. 7-methyl-3-hydroxy-octanoyl-ACP hydro-lyase, EC 4.2.1.0
   7-methyl-3-hydroxy-octanoyl-ACP <=> H2O + 7-methyl-trans-oct-2-enoyl-ACP  (cytosol)
   Genes: KIP64687.1

46. 7-methyl-trans-oct-2-enoyl-ACP:NAD+ oxidoreductase (A-specific), EC 1.3.1.0
   NADH + 7-methyl-trans-oct-2-enoyl-ACP + H+ => NAD + 7-methyl-octanoyl-ACP  (cytosol)
   Genes: KIP60207.1

47. 12-methyl-trans-tetra-dec-2-enoyl-ACP:NAD+ oxidoreductase (A-specific), EC 1.3.1.0
   12-methyl-trans-tetra-dec-2-enoyl-ACP + NADH + H+ => 12-methyl-tetra-decanoyl-ACP + NAD  (cytosol)
   Genes: KIP60207.1

48. Spermidine acetyltransferase (N8), EC 2.3.1.57
   Acetyl-CoA + Spermidine => N8-Acetylspermidine + CoA + H+  (cytosol)
   Genes: KIP64895.1

49. ATP:L-selenomethione S-adenosyltransferase, EC 2.5.1.6
   Selenomethionine + H2O + ATP => Se-Adenosylselenomethionine + Phosphate + PPi + H+  (cytosol)
   Genes: KIP59695.1

50. NAD kinase (dTTP), EC 2.7.1.23
   TTP + NAD => dTDP + NADP + H+  (cytosol)
   Genes: KIP63384.1

51. palmitoyl-lipoteichoic acid synthesis (n=24), linked, N-acetylglucosamine substituted, EC 2.7.8.-
   Palmitoyllipoteichoic acid (n=24), linked, unsubstituted + 24 UDP-N-acetylglucosamine <=> Palmitoyllipoteichoic acid (n=24), linked, N-acetyl-D-glucosamine + 24 UDP  (cytosol)
   Genes: KIP62643.1 or KIP62633.1

52. methionyl aminopeptidase
   gly-pro-L + H2O => L-Proline + Glycine  (cytosol)
   Genes: KIP63063.1 or KIP62457.1 or KIP63034.1

53. FACOAL150(anteiso), EC 6.2.1.3
   fa4 + ATP + CoA => fa4coa + PPi + AMP  (cytosol)
   Genes: KIP64696.1 or KIP61119.1

54. isotetradecanoyl-phosphatidate cytidylyltransferase, EC 2.7.7.41
   1,2-diisotetradecanoyl-sn-glycerol 3-phosphate + CTP => PPi + H+ + CDP-1,2-diisotetradecanoylglycerol  (cytosol)
   Genes: KIP62575.1

55. isotetradecanoyl-CDPdiacylglycerol-serine O-phosphatidyltransferase, EC 2.7.8.8
   CDP-1,2-diisotetradecanoylglycerol + L-Serine => Diisotetradecanoylphosphatidylserine + CMP + 2 H+  (cytosol)
   Genes: KIP64772.1

56. isotetradecanoyl-phosphatidylserine decarboxylase, EC 4.1.1.65
   2 H+ + Diisotetradecanoylphosphatidylserine => Diisotetradecanoylphosphatidylethanolamine + CO2  (cytosol)
   Genes: KIP64768.1

57. anteisopentadecanoyl-lipoteichoic acid synthesis (n=24), linked, N-acetylglucosamine substituted, EC 2.7.8.-
   Anteisopentadecanoyllipoteichoic acid (n=24), linked, unsubstituted + 24 UDP-N-acetylglucosamine <=> Anteisopentadecanoyllipoteichoic acid (n=24), linked, N-acetyl-D-glucosamine + 24 UDP  (cytosol)
   Genes: KIP62643.1 or KIP62633.1

58. 8-methyl-trans-dec-2-enoyl-ACP:NAD+ oxidoreductase (A-specific), EC 1.3.1.0
   8-methyl-trans-dec-2-enoyl-ACP + NADH + H+ => 8-methyl-decanoyl-ACP + NAD  (cytosol)
   Genes: KIP60207.1

59. 14-methyl-trans-pentadec-2-enoyl-ACP:NAD+ oxidoreductase (A-specific), EC 1.3.1.0
   14-methyl-trans-pentadec-2-enoyl-ACP + NADH + H+ => 14-methyl-pentadecanoyl-ACP + NAD  (cytosol)
   Genes: KIP60207.1

60. 13-methyl-trans-tetra-dec-2-enoyl-ACP:NAD+ oxidoreductase (A-specific), EC 1.3.1.0
   13-methyl-trans-tetra-dec-2-enoyl-ACP + NADH + H+ => 13-methyl-tetra-decanoyl-ACP + NAD  (cytosol)
   Genes: KIP60207.1

61. Undecaprenyl-diphospho-N-acetylmuramoyl-(N-acetylglucosamine)-, EC 6.3.1.2
   Undecaprenyl-diphospho-N-acetylmuramoyl-(N-acetylglucosamine)-L-alanyl-D-glutamyl-L-lysyl-D-alanyl-D-alanine + ATP + NH3 => Undecaprenyl-diphospho-N-acetylmuramoyl-(N-acetylglucosamine)-L-alanyl-D-glutaminyl-L-lysyl-D-alanyl-D-alanine + ADP + Phosphate + H+  (cytosol)
   Genes: KIP62553.1

62. myo-Inositol-1-phosphate synthase
   Inositol 1-phosphate <=> D-glucose-6-phosphate  (cytosol)
   Genes: KIP64190.1

63. D-glucose-6-phosphate aldose-ketose-isomerase, EC 5.3.1.9
   D-glucose-6-phosphate <=> D-fructose-6-phosphate  (cytosol)
   Genes: KIP60354.1

64. 10-methyl-trans-undec-2-enoyl-ACP:NAD+ oxidoreductase (A-specific), EC 1.3.1.0
   10-methyl-trans-undec-2-enoyl-ACP + NADH + H+ => 10-methyl-undecanoyl-ACP + NAD  (cytosol)
   Genes: KIP60207.1

65. 6-methyl-trans-hept-2-enoyl-ACP:NAD+ oxidoreductase (A-specific), EC 1.3.1.0
   6-methyl-trans-hept-2-enoyl-ACP + NADH + H+ => 6-methyl-heptanoyl-ACP + NAD  (cytosol)
   Genes: KIP60207.1

66. 11-methyl-3-hydroxy-dodecanoyl-ACP hydro-lyase, EC 4.2.1.0
   11-methyl-3-hydroxy-dodecanoyl-ACP <=> 11-methyl-trans-dodec-2-enoyl-ACP + H2O  (cytosol)
   Genes: KIP64687.1

67. 11-methyl-trans-dodec-2-enoyl-ACP:NAD+ oxidoreductase (A-specific), EC 1.3.1.0
   NADH + H+ + 11-methyl-trans-dodec-2-enoyl-ACP => 11-methyl-dodecanoyl-ACP + NAD  (cytosol)
   Genes: KIP60207.1

68. guanylate kinase (GMP:dATP)
   H+ + dATP + GMP <=> GDP + dADP  (cytosol)
   Genes: KIP60122.1

69. RNA transcription
   => RNA transcription  (cytosol)
   Genes: (KIP60164.1 or KIP60165.1) and KIP62596.1 and (KIP60356.1 or KIP64887.1 or KIP61325.1 or KIP63211.1) and KIP62451.1 and (KIP60164.1 or KIP60165.1) and KIP64153.1

70. 3-hydroxyacyl-[acyl-carrier-protein] dehydratase (n-C12:1), EC 4.2.1.61
   (R)-3-hydroxy-cis-dodec-5-enoyl-[acyl-carrier protein] <=> trans-3-cis-5-dodecenoyl-[acyl-carrier protein] + H2O  (cytosol)
   Genes: KIP64687.1

71. murein D,D-carboxypeptidase (murein5p4p) (periplasm), EC 3.4.16.4
   two linked disacharide pentapeptide and tetrapeptide murein units (uncrosslinked, middle of chain) + H2O <=> D-Alanine + two linked disacharide tetrapeptide murein units (uncrosslinked, middle of chain)  (cytosol)
   Genes: KIP62543.1

72. murein D,D-carboxypeptidase (murein5px4p) (periplasm), EC 3.4.16.4
   two disacharide linked murein units, pentapeptide crosslinked tetrapeptide (A2pm->D-ala) (middle of chain) + H2O <=> D-Alanine + two disacharide linked murein units, tetrapeptide corsslinked tetrapeptide (A2pm->D-ala) (middle of chain)  (cytosol)
   Genes: KIP62543.1

73. murein D,D-endopeptidase (murein4px4p) (periplasm)
   two disacharide linked murein units, tetrapeptide corsslinked tetrapeptide (A2pm->D-ala) (middle of chain) + H2O <=> two linked disacharide tetrapeptide murein units (uncrosslinked, middle of chain)  (cytosol)
   Genes: KIP62543.1

74. CDP-diacylglycerol synthetase (n-C12:0), EC 2.7.7.41
   1,2-didodecanoyl-sn-glycerol 3-phosphate + CTP => CDP-1,2-didodecanoylglycerol + PPi + H+  (cytosol)
   Genes: KIP62575.1

75. Phosphatidylserine syntase (n-C12:0), EC 2.7.8.8
   L-Serine + CDP-1,2-didodecanoylglycerol => CMP + 2 H+ + phosphatidylserine didodecanoyl  (cytosol)
   Genes: KIP64772.1

76. Phosphatidylserine decarboxylase (n-C12:0), EC 4.1.1.65
   phosphatidylserine didodecanoyl + 2 H+ => phosphatidylethanolamine didodecanoyl + CO2  (cytosol)
   Genes: KIP64768.1

77. 14-methyl-3-hydroxy-hexa-decanoyl-ACP hydro-lyase, EC 4.2.1.0
   14-methyl-3-hydroxy-hexa-decanoyl-ACP <=> 14-methyl-trans-hexa-dec-2-enoyl-ACP + H2O  (cytosol)
   Genes: KIP64687.1

78. 14-methyl-trans-hexa-dec-2-enoyl-ACP:NAD+ oxidoreductase (A-specific), EC 1.3.1.0
   NADH + H+ + 14-methyl-trans-hexa-dec-2-enoyl-ACP => 14-methyl-hexa-decanoyl-ACP + NAD  (cytosol)
   Genes: KIP60207.1

79. aminopeptidase, EC 3.4.13.18
   Ala-Leu + H2O => L-Leucine + L-Alanine  (cytosol)
   Genes: KIP63063.1 or KIP62457.1 or KIP63034.1

80. 15-methyl-3-hydroxy-hexa-decanoyl-ACP hydro-lyase, EC 4.2.1.0
   15-methyl-3-hydroxy-hexa-decanoyl-ACP <=> H2O + 15-methyl-trans-hexa-dec-2-enoyl-ACP  (cytosol)
   Genes: KIP64687.1

81. 15-methyl-trans-hexa-dec-2-enoyl-ACP:NAD+ oxidoreductase (A-specific), EC 1.3.1.0
   15-methyl-trans-hexa-dec-2-enoyl-ACP + NADH + H+ => 15-methyl-hexa-decanoyl-ACP + NAD  (cytosol)
   Genes: KIP60207.1

82. FACOAL170(anteiso), EC 6.2.1.3
   fa12 + ATP + CoA => fa12coa + PPi + AMP  (cytosol)
   Genes: KIP64696.1 or KIP61119.1

83. Protein biosynthesis
   => Protein biosynthesis  (cytosol)
   Genes: KIP64641.1 or KIP64648.1 or KIP60169.1 or KIP60166.1 or (KIP60599.1 and KIP60355.1 and KIP62484.1 and KIP60272.1 and KIP63302.1 and KIP60167.1 and KIP62473.1 and KIP61566.1 and KIP62460.1 and KIP62462.1 and KIP60100.1 and KIP61915.1 and KIP62464.1 and KIP60275.1 and KIP61700.1 and KIP62454.1 and KIP60099.1 and KIP63080.1 and KIP62469.1 and KIP60276.1 and KIP62472.1 and KIP62477.1 and KIP60098.1 and KIP62476.1 and KIP61896.1 and KIP59691.1 and KIP60151.1 and KIP62467.1 and KIP63406.1 and KIP60271.1 and KIP60188.1 and KIP62474.1 and KIP62465.1 and KIP61861.1 and KIP62459.1 and KIP60109.1 and KIP62475.1 and KIP63579.1 and KIP61604.1 and KIP62309.1 and KIP62470.1 and KIP64658.1 and KIP64149.1 and KIP62590.1 and KIP61558.1 and KIP60168.1 and KIP62589.1 and KIP64740.1 and KIP62463.1 and KIP60278.1 and KIP62455.1 and KIP62479.1 and KIP61855.1 and KIP63287.1 and KIP62461.1 and KIP62450.1 and KIP62452.1 and KIP61924.1 and KIP62618.1 and KIP61605.1 and KIP62480.1 and KIP61711.1 and KIP62453.1 and KIP62471.1 and KIP61568.1 and KIP62468.1 and KIP61565.1 and KIP62466.1)

84. dTDP-6-deoxy-L-mannose:NADP+ 4-oxidoreductase, EC 1.1.1.133
   GDP-L-rhamnose + NADP <=> GDP-4-oxo-L-rhamnose + NADPH + H+  (cytosol)
   Genes: KIP64923.1

85. CDP-diacylglycerol synthetase (n-C16:1), EC 2.7.7.41
   1,2-dihexadec-9-enoyl-sn-glycerol 3-phosphate + CTP => PPi + H+ + CDP-1,2-dihexadec-9-enoylglycerol  (cytosol)
   Genes: KIP62575.1

86. Phosphatidylserine syntase (n-C16:1), EC 2.7.8.8
   CDP-1,2-dihexadec-9-enoylglycerol + L-Serine => phosphatidylserine dihexadec-9-enoyl + CMP + 2 H+  (cytosol)
   Genes: KIP64772.1

87. Phosphatidylserine decarboxylase (n-C16:1), EC 4.1.1.65
   2 H+ + phosphatidylserine dihexadec-9-enoyl => phosphatidylethanolamine dihexadec-9enoyl + CO2  (cytosol)
   Genes: KIP64768.1

88. anteisopentadecanoyl-phosphatidate cytidylyltransferase, EC 2.7.7.41
   1,2-dianteisopentadecanoyl-sn-glycerol 3-phosphate + CTP => PPi + H+ + CDP-1,2-dianteisopentadecanoylglycerol  (cytosol)
   Genes: KIP62575.1

89. anteisopentadecanoyl-CDPdiacylglycerol-serine O-phosphatidyltransferase, EC 2.7.8.8
   CDP-1,2-dianteisopentadecanoylglycerol + L-Serine => Dianteisopentadecanoylphosphatidylserine + CMP + 2 H+  (cytosol)
   Genes: KIP64772.1

90. anteisopentadecanoyl-phosphatidylserine decarboxylase, EC 4.1.1.65
   2 H+ + Dianteisopentadecanoylphosphatidylserine => Dianteisopentadecanoylphosphatidylethanolamine + CO2  (cytosol)
   Genes: KIP64768.1

91. N-Acetyl-D-glucosamine(anhydrous)N-Acetylmuramyl-tripeptide amidase
   N-Acetyl-D-glucosamine(anhydrous)N-Acetylmuramyl-tripeptide + H2O <=> L-alanine-D-glutamate-meso-2,6-diaminoheptanedioate + N-Acetyl-D-glucosamine(anhydrous)N-Acetylmuramic acid  (cytosol)
   Genes: KIP63234.1 or KIP60517.1